Mus musculus (SchroederLabWSU/ecMMU1868-TPS): Transport, lysosomal (part 1 of 2)
Organism: Mus musculus
335 reactions and 26 genes.

1. 5-glutamyl-10FTHF transport, lysosomal
   10-Formyltetrahydrofolate-[Glu](5) [cytoplasm] → 10-Formyltetrahydrofolate-[Glu](5) [lysosome]

2. 6-glutamyl-10FTHF transport, lysosomal
   10-Formyltetrahydrofolate-[Glu](6) [cytoplasm] → 10-Formyltetrahydrofolate-[Glu](6) [lysosome]

3. 7-glutamyl-10FTHF transport, lysosomal
   10-Formyltetrahydrofolate-[Glu](7) [cytoplasm] → 10-Formyltetrahydrofolate-[Glu](7) [lysosome]

4. 5-glutamyl-DHF transport, lysosomal
   Pentaglutamyl Folate (Dhf) [cytoplasm] → Pentaglutamyl Folate (Dhf) [lysosome]

5. 5-glutamyl-THF transport, lysosomal
   Pentaglutamyl Folate (Thf) [cytoplasm] → Pentaglutamyl Folate (Thf) [lysosome]

6. 6-glutamyl-DHF transport, lysosomal
   Hexaglutamyl Folate (Dhf) [cytoplasm] → Hexaglutamyl Folate (Dhf) [lysosome]

7. 6-glutamyl-THF transport, lysosomal
   Hexaglutamyl Folate (Thf) [cytoplasm] → Hexaglutamyl Folate (Thf) [lysosome]

8. 7-glutamyl-DHF transport, lysosomal
   Heptaglutamyl Folate (Dhf) [cytoplasm] → Heptaglutamyl Folate (Dhf) [lysosome]

9. 7-glutamyl-THF transport, lysosomal
   Heptaglutamyl Folate (Thf) [cytoplasm] → Heptaglutamyl Folate (Thf) [lysosome]

10. N-acetyl-galactosamine lysosomal efflux
   N-Acetyl-D-Galactosamine [lysosome] → N-Acetyl-D-Galactosamine [cytoplasm]

11. N-acetyl-glucosamine lysosomal efflux
   N-Acetyl-D-Glucosamine [lysosome] → N-Acetyl-D-Glucosamine [cytoplasm]

12. V-Type ATPase, H+ Transporting, Lysosomal
   ATP [cytoplasm] + H2O [cytoplasm] → ADP [cytoplasm] + H+ [lysosome] + Orthophosphate [cytoplasm]
   Genes: Atp6v0a4 and Atp6v0b and Atp6v0c and Atp6v0e and Atp6v0d2

13. V-Type ATPase, H+ Transporting, Lysosomal
   ATP [cytoplasm] + H2O [cytoplasm] → ADP [cytoplasm] + H+ [lysosome] + Orthophosphate [cytoplasm]
   Genes: Atp6v0b and Atp6v0c and Atp6v0e and Atp6v0a4 and Atp6v0d1

14. V-Type ATPase, H+ Transporting, Lysosomal
   ATP [cytoplasm] + H2O [cytoplasm] → ADP [cytoplasm] + H+ [lysosome] + Orthophosphate [cytoplasm]
   Genes: Atp6v1d and Atp6v1h and Atp6v1f and Atp6v1e1 and Atp6v1a and Atp6v1g1 and Atp6v1c1 and Atp6v1b2

15. V-Type ATPase, H+ Transporting, Lysosomal
   ATP [cytoplasm] + H2O [cytoplasm] → ADP [cytoplasm] + H+ [lysosome] + Orthophosphate [cytoplasm]
   Genes: Atp6v1d and Atp6v1h and Atp6v1f and Atp6v1g2 and Atp6v1e1 and Atp6v1c1 and Atp6v1a and Atp6v1b2

16. V-Type ATPase, H+ Transporting, Lysosomal
   ATP [cytoplasm] + H2O [cytoplasm] → ADP [cytoplasm] + H+ [lysosome] + Orthophosphate [cytoplasm]
   Genes: Atp6v1d and Atp6v1f and Atp6v1g3 and Atp6v1c1 and Atp6v1a and Atp6v1e2 and Atp6v1h and Atp6v1b2

17. V-Type ATPase, H+ Transporting, Lysosomal
   ATP [cytoplasm] + H2O [cytoplasm] → ADP [cytoplasm] + H+ [lysosome] + Orthophosphate [cytoplasm]
   Genes: Atp6v1d and Atp6v1h and Atp6v1f and Atp6v1g3 and Atp6v1e1 and Atp6v1a and Atp6v1c1 and Atp6v1b2

18. V-Type ATPase, H+ Transporting, Lysosomal
   ATP [cytoplasm] + H2O [cytoplasm] → ADP [cytoplasm] + H+ [lysosome] + Orthophosphate [cytoplasm]
   Genes: Atp6v1d and Atp6v1f and Atp6v1g2 and Atp6v1c2 and Atp6v1a and Atp6v1e2 and Atp6v1h and Atp6v1b2

19. V-Type ATPase, H+ Transporting, Lysosomal
   ATP [cytoplasm] + H2O [cytoplasm] → ADP [cytoplasm] + H+ [lysosome] + Orthophosphate [cytoplasm]
   Genes: Atp6v1d and Atp6v1f and Atp6v1g3 and Atp6v1e2 and Atp6v1h and Atp6v1a and Atp6v1b2 and Atp6v1c1

20. V-Type ATPase, H+ Transporting, Lysosomal
   ATP [cytoplasm] + H2O [cytoplasm] → ADP [cytoplasm] + H+ [lysosome] + Orthophosphate [cytoplasm]
   Genes: Atp6v1d and Atp6v1f and Atp6v1g2 and Atp6v1e1 and Atp6v1a and Atp6v1h and Atp6v1b2 and Atp6v1c1

21. V-Type ATPase, H+ Transporting, Lysosomal
   ATP [cytoplasm] + H2O [cytoplasm] → ADP [cytoplasm] + H+ [lysosome] + Orthophosphate [cytoplasm]
   Genes: Atp6v1d and Atp6v1f and Atp6v1g2 and Atp6v1b1 and Atp6v1e1 and Atp6v1a and Atp6v1h and Atp6v1c1

22. V-Type ATPase, H+ Transporting, Lysosomal
   ATP [cytoplasm] + H2O [cytoplasm] → ADP [cytoplasm] + H+ [lysosome] + Orthophosphate [cytoplasm]
   Genes: Atp6v1d and Atp6v1f and Atp6v1h and Atp6v1c2 and Atp6v1a and Atp6v1e2 and Atp6v1g1 and Atp6v1b2

23. V-Type ATPase, H+ Transporting, Lysosomal
   ATP [cytoplasm] + H2O [cytoplasm] → ADP [cytoplasm] + H+ [lysosome] + Orthophosphate [cytoplasm]
   Genes: Atp6v1d and Atp6v1f and Atp6v1g3 and Atp6v1c1 and Atp6v1b1 and Atp6v1a and Atp6v1e2 and Atp6v1h

24. V-Type ATPase, H+ Transporting, Lysosomal
   ATP [cytoplasm] + H2O [cytoplasm] → ADP [cytoplasm] + H+ [lysosome] + Orthophosphate [cytoplasm]
   Genes: Atp6v0b and Atp6v0c and Atp6v0e and Atp6v0d2 and Atp6v0a2

25. V-Type ATPase, H+ Transporting, Lysosomal
   ATP [cytoplasm] + H2O [cytoplasm] → ADP [cytoplasm] + H+ [lysosome] + Orthophosphate [cytoplasm]
   Genes: Atp6v1d and Atp6v1f and Atp6v1g3 and Atp6v1a and Atp6v1e2 and Atp6v1h and Atp6v1c1 and Atp6v1b2

26. V-Type ATPase, H+ Transporting, Lysosomal
   ATP [cytoplasm] + H2O [cytoplasm] → ADP [cytoplasm] + H+ [lysosome] + Orthophosphate [cytoplasm]
   Genes: Atp6v1d and Atp6v1f and Atp6v1g3 and Atp6v1e1 and Atp6v1c1 and Atp6v1b1 and Atp6v1a and Atp6v1h

27. V-Type ATPase, H+ Transporting, Lysosomal
   ATP [cytoplasm] + H2O [cytoplasm] → ADP [cytoplasm] + H+ [lysosome] + Orthophosphate [cytoplasm]
   Genes: Atp6v1d and Atp6v1h and Atp6v1f and Atp6v1g3 and Atp6v1e1 and Atp6v1c2 and Atp6v1b1 and Atp6v1a

28. V-Type ATPase, H+ Transporting, Lysosomal
   ATP [cytoplasm] + H2O [cytoplasm] → ADP [cytoplasm] + H+ [lysosome] + Orthophosphate [cytoplasm]
   Genes: Atp6v1d and Atp6v1f and Atp6v1h and Atp6v1g3 and Atp6v1e1 and Atp6v1a and Atp6v1c1 and Atp6v1b2

29. V-Type ATPase, H+ Transporting, Lysosomal
   ATP [cytoplasm] + H2O [cytoplasm] → ADP [cytoplasm] + H+ [lysosome] + Orthophosphate [cytoplasm]
   Genes: Atp6v1d and Atp6v1f and Atp6v1h and Atp6v1b1 and Atp6v1a and Atp6v1e2 and Atp6v1g1 and Atp6v1c1

30. V-Type ATPase, H+ Transporting, Lysosomal
   ATP [cytoplasm] + H2O [cytoplasm] → ADP [cytoplasm] + H+ [lysosome] + Orthophosphate [cytoplasm]
   Genes: Atp6v1d and Atp6v1f and Atp6v1h and Atp6v1g3 and Atp6v1e1 and Atp6v1c1 and Atp6v1a and Atp6v1b2

31. V-Type ATPase, H+ Transporting, Lysosomal
   ATP [cytoplasm] + H2O [cytoplasm] → ADP [cytoplasm] + H+ [lysosome] + Orthophosphate [cytoplasm]
   Genes: Atp6v1d and Atp6v1f and Atp6v1e1 and Atp6v1c2 and Atp6v1g2 and Atp6v1a and Atp6v1h and Atp6v1b2

32. V-Type ATPase, H+ Transporting, Lysosomal
   ATP [cytoplasm] + H2O [cytoplasm] → ADP [cytoplasm] + H+ [lysosome] + Orthophosphate [cytoplasm]
   Genes: Atp6v1d and Atp6v1f and Atp6v1c1 and Atp6v1g2 and Atp6v1b1 and Atp6v1a and Atp6v1e2 and Atp6v1h

33. V-Type ATPase, H+ Transporting, Lysosomal
   ATP [cytoplasm] + H2O [cytoplasm] → ADP [cytoplasm] + H+ [lysosome] + Orthophosphate [cytoplasm]
   Genes: Atp6v1d and Atp6v1h and Atp6v1f and Atp6v1g3 and Atp6v1c2 and Atp6v1e2 and Atp6v1a and Atp6v1b2

34. V-Type ATPase, H+ Transporting, Lysosomal
   ATP [cytoplasm] + H2O [cytoplasm] → ADP [cytoplasm] + H+ [lysosome] + Orthophosphate [cytoplasm]
   Genes: Atp6v1d and Atp6v1f and Atp6v1h and Atp6v1e1 and Atp6v1c2 and Atp6v1b1 and Atp6v1a and Atp6v1g3

35. V-Type ATPase, H+ Transporting, Lysosomal
   ATP [cytoplasm] + H2O [cytoplasm] → ADP [cytoplasm] + H+ [lysosome] + Orthophosphate [cytoplasm]
   Genes: Atp6v0b and Atp6v0c and Atp6v0e and Atp6v0d1 and Atp6v0a4 and Atp6v1d and Atp6v1f and Atp6v1e1 and Atp6v1c2 and Atp6v1a and Atp6v1h and Atp6v1g1 and Atp6v1b2

36. V-Type ATPase, H+ Transporting, Lysosomal
   ATP [cytoplasm] + H2O [cytoplasm] → ADP [cytoplasm] + H+ [lysosome] + Orthophosphate [cytoplasm]
   Genes: Atp6v1d and Atp6v1h and Atp6v1f and Atp6v1e1 and Atp6v1c2 and Atp6v1b1 and Atp6v1a and Atp6v1g1

37. V-Type ATPase, H+ Transporting, Lysosomal
   ATP [cytoplasm] + H2O [cytoplasm] → ADP [cytoplasm] + H+ [lysosome] + Orthophosphate [cytoplasm]
   Genes: Atp6v1d and Atp6v1f and Atp6v1c1 and Atp6v1a and Atp6v1e2 and Atp6v1h and Atp6v1g3 and Atp6v1b2

38. V-Type ATPase, H+ Transporting, Lysosomal
   ATP [cytoplasm] + H2O [cytoplasm] → ADP [cytoplasm] + H+ [lysosome] + Orthophosphate [cytoplasm]
   Genes: Atp6v1d and Atp6v1f and Atp6v1e1 and Atp6v1a and Atp6v1h and Atp6v1g1 and Atp6v1c1 and Atp6v1b2

39. V-Type ATPase, H+ Transporting, Lysosomal
   ATP [cytoplasm] + H2O [cytoplasm] → ADP [cytoplasm] + H+ [lysosome] + Orthophosphate [cytoplasm]
   Genes: Atp6v1d and Atp6v1h and Atp6v1f and Atp6v1g2 and Atp6v1e1 and Atp6v1b1 and Atp6v1a and Atp6v1c1

40. V-Type ATPase, H+ Transporting, Lysosomal
   ATP [cytoplasm] + H2O [cytoplasm] → ADP [cytoplasm] + H+ [lysosome] + Orthophosphate [cytoplasm]
   Genes: Atp6v1d and Atp6v1f and Atp6v1g2 and Atp6v1h and Atp6v1e1 and Atp6v1c2 and Atp6v1b1 and Atp6v1a

41. V-Type ATPase, H+ Transporting, Lysosomal
   ATP [cytoplasm] + H2O [cytoplasm] → ADP [cytoplasm] + H+ [lysosome] + Orthophosphate [cytoplasm]
   Genes: Atp6v1d and Atp6v1f and Atp6v1c1 and Atp6v1a and Atp6v1e2 and Atp6v1h and Atp6v1g1 and Atp6v1b2

42. V-Type ATPase, H+ Transporting, Lysosomal
   ATP [cytoplasm] + H2O [cytoplasm] → ADP [cytoplasm] + H+ [lysosome] + Orthophosphate [cytoplasm]
   Genes: Atp6v1d and Atp6v1f and Atp6v1b1 and Atp6v1a and Atp6v1e2 and Atp6v1h and Atp6v1g1 and Atp6v1c1

43. V-Type ATPase, H+ Transporting, Lysosomal
   ATP [cytoplasm] + H2O [cytoplasm] → ADP [cytoplasm] + H+ [lysosome] + Orthophosphate [cytoplasm]
   Genes: Atp6v1d and Atp6v1f and Atp6v1g2 and Atp6v1e2 and Atp6v1h and Atp6v1c1 and Atp6v1a and Atp6v1b2

44. V-Type ATPase, H+ Transporting, Lysosomal
   ATP [cytoplasm] + H2O [cytoplasm] → ADP [cytoplasm] + H+ [lysosome] + Orthophosphate [cytoplasm]
   Genes: Atp6v1d and Atp6v1h and Atp6v1f and Atp6v1e1 and Atp6v1c2 and Atp6v1g2 and Atp6v1b1 and Atp6v1a

45. V-Type ATPase, H+ Transporting, Lysosomal
   ATP [cytoplasm] + H2O [cytoplasm] → ADP [cytoplasm] + H+ [lysosome] + Orthophosphate [cytoplasm]
   Genes: Atp6v1d and Atp6v1h and Atp6v1f and Atp6v1e2 and Atp6v1g3 and Atp6v1c1 and Atp6v1a and Atp6v1b2

46. V-Type ATPase, H+ Transporting, Lysosomal
   ATP [cytoplasm] + H2O [cytoplasm] → ADP [cytoplasm] + H+ [lysosome] + Orthophosphate [cytoplasm]
   Genes: Atp6v1d and Atp6v1f and Atp6v1g3 and Atp6v1c2 and Atp6v1b1 and Atp6v1e2 and Atp6v1h and Atp6v1a

47. V-Type ATPase, H+ Transporting, Lysosomal
   ATP [cytoplasm] + H2O [cytoplasm] → ADP [cytoplasm] + H+ [lysosome] + Orthophosphate [cytoplasm]
   Genes: Atp6v1d and Atp6v1f and Atp6v1e1 and Atp6v1b1 and Atp6v1a and Atp6v1h and Atp6v1g3 and Atp6v1c1

48. V-Type ATPase, H+ Transporting, Lysosomal
   ATP [cytoplasm] + H2O [cytoplasm] → ADP [cytoplasm] + H+ [lysosome] + Orthophosphate [cytoplasm]
   Genes: Atp6v1d and Atp6v1h and Atp6v1f and Atp6v1c1 and Atp6v1a and Atp6v1e2 and Atp6v1g1 and Atp6v1b2

49. V-Type ATPase, H+ Transporting, Lysosomal
   ATP [cytoplasm] + H2O [cytoplasm] → ADP [cytoplasm] + H+ [lysosome] + Orthophosphate [cytoplasm]
   Genes: Atp6v1d and Atp6v1f and Atp6v1g1 and Atp6v1h and Atp6v1e1 and Atp6v1c1 and Atp6v1a and Atp6v1b2

50. V-Type ATPase, H+ Transporting, Lysosomal
   ATP [cytoplasm] + H2O [cytoplasm] → ADP [cytoplasm] + H+ [lysosome] + Orthophosphate [cytoplasm]
   Genes: Atp6v1d and Atp6v1h and Atp6v1f and Atp6v1e1 and Atp6v1c1 and Atp6v1g2 and Atp6v1b1 and Atp6v1a

51. V-Type ATPase, H+ Transporting, Lysosomal
   ATP [cytoplasm] + H2O [cytoplasm] → ADP [cytoplasm] + H+ [lysosome] + Orthophosphate [cytoplasm]
   Genes: Atp6v1d and Atp6v1f and Atp6v1g3 and Atp6v1b1 and Atp6v1a and Atp6v1e2 and Atp6v1h and Atp6v1c1

52. V-Type ATPase, H+ Transporting, Lysosomal
   ATP [cytoplasm] + H2O [cytoplasm] → ADP [cytoplasm] + H+ [lysosome] + Orthophosphate [cytoplasm]
   Genes: Atp6v1d and Atp6v1f and Atp6v1g3 and Atp6v1e1 and Atp6v1c2 and Atp6v1a and Atp6v1h and Atp6v1b2

53. V-Type ATPase, H+ Transporting, Lysosomal
   ATP [cytoplasm] + H2O [cytoplasm] → ADP [cytoplasm] + H+ [lysosome] + Orthophosphate [cytoplasm]
   Genes: Atp6v1d and Atp6v1f and Atp6v1g2 and Atp6v1a and Atp6v1e2 and Atp6v1h and Atp6v1c1 and Atp6v1b2

54. V-Type ATPase, H+ Transporting, Lysosomal
   ATP [cytoplasm] + H2O [cytoplasm] → ADP [cytoplasm] + H+ [lysosome] + Orthophosphate [cytoplasm]
   Genes: Atp6v1d and Atp6v1f and Atp6v1g2 and Atp6v1c2 and Atp6v1e2 and Atp6v1h and Atp6v1a and Atp6v1b2

55. V-Type ATPase, H+ Transporting, Lysosomal
   ATP [cytoplasm] + H2O [cytoplasm] → ADP [cytoplasm] + H+ [lysosome] + Orthophosphate [cytoplasm]
   Genes: Atp6v1d and Atp6v1f and Atp6v1h and Atp6v1c1 and Atp6v1b1 and Atp6v1a and Atp6v1e2 and Atp6v1g1

56. V-Type ATPase, H+ Transporting, Lysosomal
   ATP [cytoplasm] + H2O [cytoplasm] → ADP [cytoplasm] + H+ [lysosome] + Orthophosphate [cytoplasm]
   Genes: Atp6v1d and Atp6v1h and Atp6v1f and Atp6v1e1 and Atp6v1c2 and Atp6v1a and Atp6v1g3 and Atp6v1b2

57. V-Type ATPase, H+ Transporting, Lysosomal
   ATP [cytoplasm] + H2O [cytoplasm] → ADP [cytoplasm] + H+ [lysosome] + Orthophosphate [cytoplasm]
   Genes: Atp6v1d and Atp6v1h and Atp6v1f and Atp6v1g2 and Atp6v1e2 and Atp6v1a and Atp6v1b2 and Atp6v1c1

58. V-Type ATPase, H+ Transporting, Lysosomal
   ATP [cytoplasm] + H2O [cytoplasm] → ADP [cytoplasm] + H+ [lysosome] + Orthophosphate [cytoplasm]
   Genes: Atp6v1d and Atp6v1h and Atp6v1f and Atp6v1c2 and Atp6v1g2 and Atp6v1b1 and Atp6v1e2 and Atp6v1a

59. V-Type ATPase, H+ Transporting, Lysosomal
   ATP [cytoplasm] + H2O [cytoplasm] → ADP [cytoplasm] + H+ [lysosome] + Orthophosphate [cytoplasm]
   Genes: Atp6v1d and Atp6v1f and Atp6v1g2 and Atp6v1c2 and Atp6v1b1 and Atp6v1a and Atp6v1e2 and Atp6v1h

60. V-Type ATPase, H+ Transporting, Lysosomal
   ATP [cytoplasm] + H2O [cytoplasm] → ADP [cytoplasm] + H+ [lysosome] + Orthophosphate [cytoplasm]
   Genes: Atp6v1d and Atp6v1f and Atp6v1h and Atp6v1e1 and Atp6v1c2 and Atp6v1a and Atp6v1g1 and Atp6v1b2

61. V-Type ATPase, H+ Transporting, Lysosomal
   ATP [cytoplasm] + H2O [cytoplasm] → ADP [cytoplasm] + H+ [lysosome] + Orthophosphate [cytoplasm]
   Genes: Atp6v1d and Atp6v1f and Atp6v1c2 and Atp6v1g2 and Atp6v1b1 and Atp6v1a and Atp6v1e2 and Atp6v1h

62. V-Type ATPase, H+ Transporting, Lysosomal
   ATP [cytoplasm] + H2O [cytoplasm] → ADP [cytoplasm] + H+ [lysosome] + Orthophosphate [cytoplasm]
   Genes: Atp6v1d and Atp6v1h and Atp6v1f and Atp6v1c2 and Atp6v1g2 and Atp6v1e2 and Atp6v1a and Atp6v1b2

63. V-Type ATPase, H+ Transporting, Lysosomal
   ATP [cytoplasm] + H2O [cytoplasm] → ADP [cytoplasm] + H+ [lysosome] + Orthophosphate [cytoplasm]
   Genes: Atp6v1d and Atp6v1f and Atp6v1b1 and Atp6v1e2 and Atp6v1g3 and Atp6v1h and Atp6v1c1 and Atp6v1a

64. V-Type ATPase, H+ Transporting, Lysosomal
   ATP [cytoplasm] + H2O [cytoplasm] → ADP [cytoplasm] + H+ [lysosome] + Orthophosphate [cytoplasm]
   Genes: Atp6v1d and Atp6v1f and Atp6v1h and Atp6v1e1 and Atp6v1c2 and Atp6v1g2 and Atp6v1a and Atp6v1b2

65. V-Type ATPase, H+ Transporting, Lysosomal
   ATP [cytoplasm] + H2O [cytoplasm] → ADP [cytoplasm] + H+ [lysosome] + Orthophosphate [cytoplasm]
   Genes: Atp6v1d and Atp6v1f and Atp6v1g2 and Atp6v1e1 and Atp6v1c2 and Atp6v1b1 and Atp6v1a and Atp6v1h

66. V-Type ATPase, H+ Transporting, Lysosomal
   ATP [cytoplasm] + H2O [cytoplasm] → ADP [cytoplasm] + H+ [lysosome] + Orthophosphate [cytoplasm]
   Genes: Atp6v1d and Atp6v1h and Atp6v1f and Atp6v1e1 and Atp6v1c1 and Atp6v1g2 and Atp6v1a and Atp6v1b2

67. V-Type ATPase, H+ Transporting, Lysosomal
   ATP [cytoplasm] + H2O [cytoplasm] → ADP [cytoplasm] + H+ [lysosome] + Orthophosphate [cytoplasm]
   Genes: Atp6v1d and Atp6v1f and Atp6v1h and Atp6v1a and Atp6v1e2 and Atp6v1g1 and Atp6v1c1 and Atp6v1b2

68. V-Type ATPase, H+ Transporting, Lysosomal
   ATP [cytoplasm] + H2O [cytoplasm] → ADP [cytoplasm] + H+ [lysosome] + Orthophosphate [cytoplasm]
   Genes: Atp6v1d and Atp6v1f and Atp6v1c2 and Atp6v1g2 and Atp6v1a and Atp6v1e2 and Atp6v1h and Atp6v1b2

69. V-Type ATPase, H+ Transporting, Lysosomal
   ATP [cytoplasm] + H2O [cytoplasm] → ADP [cytoplasm] + H+ [lysosome] + Orthophosphate [cytoplasm]
   Genes: Atp6v1d and Atp6v1f and Atp6v1c1 and Atp6v1b1 and Atp6v1a and Atp6v1e2 and Atp6v1h and Atp6v1g3

70. V-Type ATPase, H+ Transporting, Lysosomal
   ATP [cytoplasm] + H2O [cytoplasm] → ADP [cytoplasm] + H+ [lysosome] + Orthophosphate [cytoplasm]
   Genes: Atp6v1d and Atp6v1f and Atp6v1g2 and Atp6v1e1 and Atp6v1c2 and Atp6v1a and Atp6v1h and Atp6v1b2

71. V-Type ATPase, H+ Transporting, Lysosomal
   ATP [cytoplasm] + H2O [cytoplasm] → ADP [cytoplasm] + H+ [lysosome] + Orthophosphate [cytoplasm]
   Genes: Atp6v1d and Atp6v1f and Atp6v1h and Atp6v1c1 and Atp6v1a and Atp6v1e2 and Atp6v1g1 and Atp6v1b2

72. V-Type ATPase, H+ Transporting, Lysosomal
   ATP [cytoplasm] + H2O [cytoplasm] → ADP [cytoplasm] + H+ [lysosome] + Orthophosphate [cytoplasm]
   Genes: Atp6v1d and Atp6v1f and Atp6v1g3 and Atp6v1c2 and Atp6v1e2 and Atp6v1h and Atp6v1a and Atp6v1b2

73. V-Type ATPase, H+ Transporting, Lysosomal
   ATP [cytoplasm] + H2O [cytoplasm] → ADP [cytoplasm] + H+ [lysosome] + Orthophosphate [cytoplasm]
   Genes: Atp6v1d and Atp6v1f and Atp6v1c1 and Atp6v1b1 and Atp6v1a and Atp6v1e2 and Atp6v1h and Atp6v1g1

74. V-Type ATPase, H+ Transporting, Lysosomal
   ATP [cytoplasm] + H2O [cytoplasm] → ADP [cytoplasm] + H+ [lysosome] + Orthophosphate [cytoplasm]
   Genes: Atp6v1d and Atp6v1f and Atp6v1e1 and Atp6v1c1 and Atp6v1b1 and Atp6v1a and Atp6v1h and Atp6v1g1

75. V-Type ATPase, H+ Transporting, Lysosomal
   ATP [cytoplasm] + H2O [cytoplasm] → ADP [cytoplasm] + H+ [lysosome] + Orthophosphate [cytoplasm]
   Genes: Atp6v1d and Atp6v1h and Atp6v1f and Atp6v1g2 and Atp6v1e1 and Atp6v1c2 and Atp6v1b1 and Atp6v1a

76. V-Type ATPase, H+ Transporting, Lysosomal
   ATP [cytoplasm] + H2O [cytoplasm] → ADP [cytoplasm] + H+ [lysosome] + Orthophosphate [cytoplasm]
   Genes: Atp6v1d and Atp6v1f and Atp6v1c2 and Atp6v1b1 and Atp6v1a and Atp6v1e2 and Atp6v1h and Atp6v1g1

77. V-Type ATPase, H+ Transporting, Lysosomal
   ATP [cytoplasm] + H2O [cytoplasm] → ADP [cytoplasm] + H+ [lysosome] + Orthophosphate [cytoplasm]
   Genes: Atp6v1d and Atp6v1f and Atp6v1g3 and Atp6v1e1 and Atp6v1c2 and Atp6v1b1 and Atp6v1a and Atp6v1h

78. V-Type ATPase, H+ Transporting, Lysosomal
   ATP [cytoplasm] + H2O [cytoplasm] → ADP [cytoplasm] + H+ [lysosome] + Orthophosphate [cytoplasm]
   Genes: Atp6v1d and Atp6v1h and Atp6v1f and Atp6v1e1 and Atp6v1g2 and Atp6v1a and Atp6v1c1 and Atp6v1b2

79. V-Type ATPase, H+ Transporting, Lysosomal
   ATP [cytoplasm] + H2O [cytoplasm] → ADP [cytoplasm] + H+ [lysosome] + Orthophosphate [cytoplasm]
   Genes: Atp6v1d and Atp6v1f and Atp6v1g2 and Atp6v1h and Atp6v1e1 and Atp6v1c1 and Atp6v1a and Atp6v1b2

80. V-Type ATPase, H+ Transporting, Lysosomal
   ATP [cytoplasm] + H2O [cytoplasm] → ADP [cytoplasm] + H+ [lysosome] + Orthophosphate [cytoplasm]
   Genes: Atp6v1d and Atp6v1h and Atp6v1f and Atp6v1b1 and Atp6v1e2 and Atp6v1g3 and Atp6v1a and Atp6v1c1

81. V-Type ATPase, H+ Transporting, Lysosomal
   ATP [cytoplasm] + H2O [cytoplasm] → ADP [cytoplasm] + H+ [lysosome] + Orthophosphate [cytoplasm]
   Genes: Atp6v1d and Atp6v1h and Atp6v1f and Atp6v1c2 and Atp6v1b1 and Atp6v1e2 and Atp6v1g3 and Atp6v1a

82. V-Type ATPase, H+ Transporting, Lysosomal
   ATP [cytoplasm] + H2O [cytoplasm] → ADP [cytoplasm] + H+ [lysosome] + Orthophosphate [cytoplasm]
   Genes: Atp6v1d and Atp6v1h and Atp6v1f and Atp6v1g3 and Atp6v1b1 and Atp6v1e2 and Atp6v1a and Atp6v1c1

83. V-Type ATPase, H+ Transporting, Lysosomal
   ATP [cytoplasm] + H2O [cytoplasm] → ADP [cytoplasm] + H+ [lysosome] + Orthophosphate [cytoplasm]
   Genes: Atp6v1d and Atp6v1f and Atp6v1a and Atp6v1e2 and Atp6v1h and Atp6v1g3 and Atp6v1c1 and Atp6v1b2

84. V-Type ATPase, H+ Transporting, Lysosomal
   ATP [cytoplasm] + H2O [cytoplasm] → ADP [cytoplasm] + H+ [lysosome] + Orthophosphate [cytoplasm]
   Genes: Atp6v1d and Atp6v1f and Atp6v1g2 and Atp6v1c1 and Atp6v1b1 and Atp6v1a and Atp6v1e2 and Atp6v1h

85. V-Type ATPase, H+ Transporting, Lysosomal
   ATP [cytoplasm] + H2O [cytoplasm] → ADP [cytoplasm] + H+ [lysosome] + Orthophosphate [cytoplasm]
   Genes: Atp6v1d and Atp6v1h and Atp6v1f and Atp6v1e1 and Atp6v1c2 and Atp6v1b1 and Atp6v1a and Atp6v1g3

86. V-Type ATPase, H+ Transporting, Lysosomal
   ATP [cytoplasm] + H2O [cytoplasm] → ADP [cytoplasm] + H+ [lysosome] + Orthophosphate [cytoplasm]
   Genes: Atp6v1d and Atp6v1h and Atp6v1f and Atp6v1e1 and Atp6v1b1 and Atp6v1a and Atp6v1g1 and Atp6v1c1

87. V-Type ATPase, H+ Transporting, Lysosomal
   ATP [cytoplasm] + H2O [cytoplasm] → ADP [cytoplasm] + H+ [lysosome] + Orthophosphate [cytoplasm]
   Genes: Atp6v1d and Atp6v1h and Atp6v1f and Atp6v1e1 and Atp6v1a and Atp6v1g3 and Atp6v1c1 and Atp6v1b2

88. V-Type ATPase, H+ Transporting, Lysosomal
   ATP [cytoplasm] + H2O [cytoplasm] → ADP [cytoplasm] + H+ [lysosome] + Orthophosphate [cytoplasm]
   Genes: Atp6v1d and Atp6v1f and Atp6v1h and Atp6v1e1 and Atp6v1c2 and Atp6v1b1 and Atp6v1a and Atp6v1g1

89. V-Type ATPase, H+ Transporting, Lysosomal
   ATP [cytoplasm] + H2O [cytoplasm] → ADP [cytoplasm] + H+ [lysosome] + Orthophosphate [cytoplasm]
   Genes: Atp6v1d and Atp6v1f and Atp6v1b1 and Atp6v1a and Atp6v1e2 and Atp6v1h and Atp6v1g3 and Atp6v1c1

90. V-Type ATPase, H+ Transporting, Lysosomal
   ATP [cytoplasm] + H2O [cytoplasm] → ADP [cytoplasm] + H+ [lysosome] + Orthophosphate [cytoplasm]
   Genes: Atp6v1d and Atp6v1h and Atp6v1f and Atp6v1g2 and Atp6v1e1 and Atp6v1a and Atp6v1c1 and Atp6v1b2

91. V-Type ATPase, H+ Transporting, Lysosomal
   ATP [cytoplasm] + H2O [cytoplasm] → ADP [cytoplasm] + H+ [lysosome] + Orthophosphate [cytoplasm]
   Genes: Atp6v1d and Atp6v1f and Atp6v1c2 and Atp6v1b1 and Atp6v1a and Atp6v1e2 and Atp6v1h and Atp6v1g3

92. V-Type ATPase, H+ Transporting, Lysosomal
   ATP [cytoplasm] + H2O [cytoplasm] → ADP [cytoplasm] + H+ [lysosome] + Orthophosphate [cytoplasm]
   Genes: Atp6v1d and Atp6v1h and Atp6v1f and Atp6v1g3 and Atp6v1e1 and Atp6v1c1 and Atp6v1b1 and Atp6v1a

93. V-Type ATPase, H+ Transporting, Lysosomal
   ATP [cytoplasm] + H2O [cytoplasm] → ADP [cytoplasm] + H+ [lysosome] + Orthophosphate [cytoplasm]
   Genes: Atp6v1d and Atp6v1h and Atp6v1f and Atp6v1g2 and Atp6v1e1 and Atp6v1c2 and Atp6v1a and Atp6v1b2

94. V-Type ATPase, H+ Transporting, Lysosomal
   ATP [cytoplasm] + H2O [cytoplasm] → ADP [cytoplasm] + H+ [lysosome] + Orthophosphate [cytoplasm]
   Genes: Atp6v1d and Atp6v1f and Atp6v1b1 and Atp6v1g3 and Atp6v1h and Atp6v1e1 and Atp6v1c1 and Atp6v1a

95. V-Type ATPase, H+ Transporting, Lysosomal
   ATP [cytoplasm] + H2O [cytoplasm] → ADP [cytoplasm] + H+ [lysosome] + Orthophosphate [cytoplasm]
   Genes: Atp6v1d and Atp6v1h and Atp6v1f and Atp6v1g3 and Atp6v1e1 and Atp6v1b1 and Atp6v1a and Atp6v1c1

96. V-Type ATPase, H+ Transporting, Lysosomal
   ATP [cytoplasm] + H2O [cytoplasm] → ADP [cytoplasm] + H+ [lysosome] + Orthophosphate [cytoplasm]
   Genes: Atp6v1d and Atp6v1f and Atp6v1c2 and Atp6v1e2 and Atp6v1g3 and Atp6v1h and Atp6v1a and Atp6v1b2

97. V-Type ATPase, H+ Transporting, Lysosomal
   ATP [cytoplasm] + H2O [cytoplasm] → ADP [cytoplasm] + H+ [lysosome] + Orthophosphate [cytoplasm]
   Genes: Atp6v0a4 and Atp6v0b and Atp6v0c and Atp6v0e and Atp6v0d1

98. V-Type ATPase, H+ Transporting, Lysosomal
   ATP [cytoplasm] + H2O [cytoplasm] → ADP [cytoplasm] + H+ [lysosome] + Orthophosphate [cytoplasm]
   Genes: Atp6v1d and Atp6v1f and Atp6v1g3 and Atp6v1e1 and Atp6v1b1 and Atp6v1a and Atp6v1h and Atp6v1c1

99. V-Type ATPase, H+ Transporting, Lysosomal
   ATP [cytoplasm] + H2O [cytoplasm] → ADP [cytoplasm] + H+ [lysosome] + Orthophosphate [cytoplasm]
   Genes: Atp6v1d and Atp6v1f and Atp6v1h and Atp6v1e1 and Atp6v1c2 and Atp6v1g2 and Atp6v1b1 and Atp6v1a

100. V-Type ATPase, H+ Transporting, Lysosomal
   ATP [cytoplasm] + H2O [cytoplasm] → ADP [cytoplasm] + H+ [lysosome] + Orthophosphate [cytoplasm]
   Genes: Atp6v1d and Atp6v1f and Atp6v1g2 and Atp6v1c1 and Atp6v1a and Atp6v1e2 and Atp6v1h and Atp6v1b2

101. V-Type ATPase, H+ Transporting, Lysosomal
   ATP [cytoplasm] + H2O [cytoplasm] → ADP [cytoplasm] + H+ [lysosome] + Orthophosphate [cytoplasm]
   Genes: Atp6v1d and Atp6v1h and Atp6v1f and Atp6v1a and Atp6v1e2 and Atp6v1g1 and Atp6v1c1 and Atp6v1b2

102. V-Type ATPase, H+ Transporting, Lysosomal
   ATP [cytoplasm] + H2O [cytoplasm] → ADP [cytoplasm] + H+ [lysosome] + Orthophosphate [cytoplasm]
   Genes: Atp6v1d and Atp6v1h and Atp6v1f and Atp6v1g2 and Atp6v1c2 and Atp6v1b1 and Atp6v1e2 and Atp6v1a

103. V-Type ATPase, H+ Transporting, Lysosomal
   ATP [cytoplasm] + H2O [cytoplasm] → ADP [cytoplasm] + H+ [lysosome] + Orthophosphate [cytoplasm]
   Genes: Atp6v1d and Atp6v1f and Atp6v1g2 and Atp6v1b1 and Atp6v1e1 and Atp6v1c1 and Atp6v1a and Atp6v1h

104. V-Type ATPase, H+ Transporting, Lysosomal
   ATP [cytoplasm] + H2O [cytoplasm] → ADP [cytoplasm] + H+ [lysosome] + Orthophosphate [cytoplasm]
   Genes: Atp6v1d and Atp6v1f and Atp6v1e2 and Atp6v1g3 and Atp6v1h and Atp6v1a and Atp6v1b2 and Atp6v1c1

105. V-Type ATPase, H+ Transporting, Lysosomal
   ATP [cytoplasm] + H2O [cytoplasm] → ADP [cytoplasm] + H+ [lysosome] + Orthophosphate [cytoplasm]
   Genes: Atp6v1d and Atp6v1h and Atp6v1f and Atp6v1g2 and Atp6v1e2 and Atp6v1c1 and Atp6v1a and Atp6v1b2

106. V-Type ATPase, H+ Transporting, Lysosomal
   ATP [cytoplasm] + H2O [cytoplasm] → ADP [cytoplasm] + H+ [lysosome] + Orthophosphate [cytoplasm]
   Genes: Atp6v1d and Atp6v1f and Atp6v1h and Atp6v1e1 and Atp6v1b1 and Atp6v1a and Atp6v1g3 and Atp6v1c1

107. V-Type ATPase, H+ Transporting, Lysosomal
   ATP [cytoplasm] + H2O [cytoplasm] → ADP [cytoplasm] + H+ [lysosome] + Orthophosphate [cytoplasm]
   Genes: Atp6v1d and Atp6v1h and Atp6v1f and Atp6v1g2 and Atp6v1e1 and Atp6v1c1 and Atp6v1b1 and Atp6v1a

108. V-Type ATPase, H+ Transporting, Lysosomal
   ATP [cytoplasm] + H2O [cytoplasm] → ADP [cytoplasm] + H+ [lysosome] + Orthophosphate [cytoplasm]
   Genes: Atp6v0b and Atp6v0c and Atp6v0e and Atp6v0a1 and Atp6v0d2

109. V-Type ATPase, H+ Transporting, Lysosomal
   ATP [cytoplasm] + H2O [cytoplasm] → ADP [cytoplasm] + H+ [lysosome] + Orthophosphate [cytoplasm]
   Genes: Atp6v1d and Atp6v1f and Atp6v1e1 and Atp6v1a and Atp6v1h and Atp6v1g3 and Atp6v1c1 and Atp6v1b2

110. V-Type ATPase, H+ Transporting, Lysosomal
   ATP [cytoplasm] + H2O [cytoplasm] → ADP [cytoplasm] + H+ [lysosome] + Orthophosphate [cytoplasm]
   Genes: Atp6v1d and Atp6v1h and Atp6v1f and Atp6v1g2 and Atp6v1b1 and Atp6v1e2 and Atp6v1c1 and Atp6v1a

111. V-Type ATPase, H+ Transporting, Lysosomal
   ATP [cytoplasm] + H2O [cytoplasm] → ADP [cytoplasm] + H+ [lysosome] + Orthophosphate [cytoplasm]
   Genes: Atp6v1d and Atp6v1f and Atp6v1g2 and Atp6v1e2 and Atp6v1h and Atp6v1a and Atp6v1b2 and Atp6v1c1

112. V-Type ATPase, H+ Transporting, Lysosomal
   ATP [cytoplasm] + H2O [cytoplasm] → ADP [cytoplasm] + H+ [lysosome] + Orthophosphate [cytoplasm]
   Genes: Atp6v1d and Atp6v1h and Atp6v1f and Atp6v1b1 and Atp6v1a and Atp6v1e2 and Atp6v1g1 and Atp6v1c1

113. V-Type ATPase, H+ Transporting, Lysosomal
   ATP [cytoplasm] + H2O [cytoplasm] → ADP [cytoplasm] + H+ [lysosome] + Orthophosphate [cytoplasm]
   Genes: Atp6v1d and Atp6v1f and Atp6v1g3 and Atp6v1c2 and Atp6v1b1 and Atp6v1a and Atp6v1e2 and Atp6v1h

114. V-Type ATPase, H+ Transporting, Lysosomal
   ATP [cytoplasm] + H2O [cytoplasm] → ADP [cytoplasm] + H+ [lysosome] + Orthophosphate [cytoplasm]
   Genes: Atp6v1d and Atp6v1f and Atp6v1c2 and Atp6v1b1 and Atp6v1e2 and Atp6v1g3 and Atp6v1h and Atp6v1a

115. V-Type ATPase, H+ Transporting, Lysosomal
   ATP [cytoplasm] + H2O [cytoplasm] → ADP [cytoplasm] + H+ [lysosome] + Orthophosphate [cytoplasm]
   Genes: Atp6v1d and Atp6v1f and Atp6v1g2 and Atp6v1b1 and Atp6v1h and Atp6v1e1 and Atp6v1a and Atp6v1c1

116. V-Type ATPase, H+ Transporting, Lysosomal
   ATP [cytoplasm] + H2O [cytoplasm] → ADP [cytoplasm] + H+ [lysosome] + Orthophosphate [cytoplasm]
   Genes: Atp6v1d and Atp6v1h and Atp6v1f and Atp6v1g3 and Atp6v1e1 and Atp6v1c1 and Atp6v1a and Atp6v1b2

117. V-Type ATPase, H+ Transporting, Lysosomal
   ATP [cytoplasm] + H2O [cytoplasm] → ADP [cytoplasm] + H+ [lysosome] + Orthophosphate [cytoplasm]
   Genes: Atp6v1d and Atp6v1h and Atp6v1f and Atp6v1g3 and Atp6v1e2 and Atp6v1a and Atp6v1b2 and Atp6v1c1

118. V-Type ATPase, H+ Transporting, Lysosomal
   ATP [cytoplasm] + H2O [cytoplasm] → ADP [cytoplasm] + H+ [lysosome] + Orthophosphate [cytoplasm]
   Genes: Atp6v1d and Atp6v1f and Atp6v1g3 and Atp6v1e1 and Atp6v1a and Atp6v1h and Atp6v1c1 and Atp6v1b2

119. V-Type ATPase, H+ Transporting, Lysosomal
   ATP [cytoplasm] + H2O [cytoplasm] → ADP [cytoplasm] + H+ [lysosome] + Orthophosphate [cytoplasm]
   Genes: Atp6v0b and Atp6v0c and Atp6v0e and Atp6v0a1 and Atp6v0d1

120. V-Type ATPase, H+ Transporting, Lysosomal
   ATP [cytoplasm] + H2O [cytoplasm] → ADP [cytoplasm] + H+ [lysosome] + Orthophosphate [cytoplasm]
   Genes: Atp6v1d and Atp6v1h and Atp6v1f and Atp6v1b1 and Atp6v1e2 and Atp6v1g3 and Atp6v1c1 and Atp6v1a

121. V-Type ATPase, H+ Transporting, Lysosomal
   ATP [cytoplasm] + H2O [cytoplasm] → ADP [cytoplasm] + H+ [lysosome] + Orthophosphate [cytoplasm]
   Genes: Atp6v1d and Atp6v1f and Atp6v1e2 and Atp6v1g3 and Atp6v1h and Atp6v1c1 and Atp6v1a and Atp6v1b2

122. V-Type ATPase, H+ Transporting, Lysosomal
   ATP [cytoplasm] + H2O [cytoplasm] → ADP [cytoplasm] + H+ [lysosome] + Orthophosphate [cytoplasm]
   Genes: Atp6v1d and Atp6v1f and Atp6v1c2 and Atp6v1g2 and Atp6v1b1 and Atp6v1e2 and Atp6v1h and Atp6v1a

123. V-Type ATPase, H+ Transporting, Lysosomal
   ATP [cytoplasm] + H2O [cytoplasm] → ADP [cytoplasm] + H+ [lysosome] + Orthophosphate [cytoplasm]
   Genes: Atp6v1d and Atp6v1h and Atp6v1f and Atp6v1g3 and Atp6v1e1 and Atp6v1c2 and Atp6v1a and Atp6v1b2

124. V-Type ATPase, H+ Transporting, Lysosomal
   ATP [cytoplasm] + H2O [cytoplasm] → ADP [cytoplasm] + H+ [lysosome] + Orthophosphate [cytoplasm]
   Genes: Atp6v1d and Atp6v1h and Atp6v1f and Atp6v1c2 and Atp6v1a and Atp6v1e2 and Atp6v1g1 and Atp6v1b2

125. V-Type ATPase, H+ Transporting, Lysosomal
   ATP [cytoplasm] + H2O [cytoplasm] → ADP [cytoplasm] + H+ [lysosome] + Orthophosphate [cytoplasm]
   Genes: Atp6v1d and Atp6v1f and Atp6v1c1 and Atp6v1g2 and Atp6v1a and Atp6v1e2 and Atp6v1h and Atp6v1b2

126. V-Type ATPase, H+ Transporting, Lysosomal
   ATP [cytoplasm] + H2O [cytoplasm] → ADP [cytoplasm] + H+ [lysosome] + Orthophosphate [cytoplasm]
   Genes: Atp6v1d and Atp6v1f and Atp6v1g3 and Atp6v1b1 and Atp6v1e2 and Atp6v1h and Atp6v1c1 and Atp6v1a

127. V-Type ATPase, H+ Transporting, Lysosomal
   ATP [cytoplasm] + H2O [cytoplasm] → ADP [cytoplasm] + H+ [lysosome] + Orthophosphate [cytoplasm]
   Genes: Atp6v1d and Atp6v1h and Atp6v1f and Atp6v1e1 and Atp6v1g2 and Atp6v1b1 and Atp6v1a and Atp6v1c1

128. V-Type ATPase, H+ Transporting, Lysosomal
   ATP [cytoplasm] + H2O [cytoplasm] → ADP [cytoplasm] + H+ [lysosome] + Orthophosphate [cytoplasm]
   Genes: Atp6v1d and Atp6v1f and Atp6v1h and Atp6v1g3 and Atp6v1e1 and Atp6v1c2 and Atp6v1a and Atp6v1b2

129. V-Type ATPase, H+ Transporting, Lysosomal
   ATP [cytoplasm] + H2O [cytoplasm] → ADP [cytoplasm] + H+ [lysosome] + Orthophosphate [cytoplasm]
   Genes: Atp6v1d and Atp6v1h and Atp6v1f and Atp6v1e1 and Atp6v1c1 and Atp6v1a and Atp6v1g3 and Atp6v1b2

130. V-Type ATPase, H+ Transporting, Lysosomal
   ATP [cytoplasm] + H2O [cytoplasm] → ADP [cytoplasm] + H+ [lysosome] + Orthophosphate [cytoplasm]
   Genes: Atp6v0b and Atp6v0c and Atp6v0e and Atp6v0a4 and Atp6v0d2

131. V-Type ATPase, H+ Transporting, Lysosomal
   ATP [cytoplasm] + H2O [cytoplasm] → ADP [cytoplasm] + H+ [lysosome] + Orthophosphate [cytoplasm]
   Genes: Atp6v1d and Atp6v1f and Atp6v1g2 and Atp6v1h and Atp6v1e1 and Atp6v1a and Atp6v1b2 and Atp6v1c1

132. V-Type ATPase, H+ Transporting, Lysosomal
   ATP [cytoplasm] + H2O [cytoplasm] → ADP [cytoplasm] + H+ [lysosome] + Orthophosphate [cytoplasm]
   Genes: Atp6v1d and Atp6v1f and Atp6v1g2 and Atp6v1e1 and Atp6v1c1 and Atp6v1a and Atp6v1h and Atp6v1b2

133. V-Type ATPase, H+ Transporting, Lysosomal
   ATP [cytoplasm] + H2O [cytoplasm] → ADP [cytoplasm] + H+ [lysosome] + Orthophosphate [cytoplasm]
   Genes: Atp6v1d and Atp6v1f and Atp6v1g3 and Atp6v1e1 and Atp6v1c1 and Atp6v1a and Atp6v1h and Atp6v1b2

134. V-Type ATPase, H+ Transporting, Lysosomal
   ATP [cytoplasm] + H2O [cytoplasm] → ADP [cytoplasm] + H+ [lysosome] + Orthophosphate [cytoplasm]
   Genes: Atp6v1d and Atp6v1f and Atp6v1g3 and Atp6v1e2 and Atp6v1h and Atp6v1c1 and Atp6v1a and Atp6v1b2